A KEGG organism pathway
Organism: Methylophilus sp. DW102 (Prokaryotes > Bacteria > Betaproteobacteria > Methylophilus)
Projected from a reference pathway through KEGG orthologs, so not all of it need apply to this organism.
Only part of this genome's gene assignments is listed here.

Reactions
Trinitrotoluene => 4-Hydroxylamino-2,6-dinitrotoluene. Trinitrotoluene + 2 NADPH + 2 H+ <=> 4-Hydroxylamino-2,6-dinitrotoluene + 2 NADP+ + H2O (R08014, EC 1.-.-.-). Catalysed by N-ethylmaleimide reductase: MTDW_18570.
Trinitrotoluene => 4-Hydroxylamino-2,6-dinitrotoluene. Trinitrotoluene + 2 NADH + 2 H+ <=> 4-Hydroxylamino-2,6-dinitrotoluene + 2 NAD+ + H2O (R08017, EC 1.-.-.-). Catalysed by N-ethylmaleimide reductase: MTDW_18570.
Trinitrotoluene => 2-Hydroxylamino-4,6-dinitrotoluene. Trinitrotoluene + 2 NADH + 2 H+ <=> 2-Hydroxylamino-4,6-dinitrotoluene + 2 NAD+ + H2O (R08042, EC 1.-.-.-). Catalysed by N-ethylmaleimide reductase: MTDW_18570.

This pathway is Nitrotoluene degradation - Methylophilus sp. DW102.
KEGG pathway medz00633
Class: Metabolism > Xenobiotics biodegradation and metabolism
